One subsystem of AGORA2 Salmonella enterica subsp enterica serovar Enteritidis str CVM 56 3991, a genome-scale metabolic model of Salmonella enterica subsp enterica serovar Enteritidis str CVM 56 3991, version 2.01: 406 reactions (part 2 of 2).

200. Gly-Cys diffusion extracellular to periplasm
   Gly-Cys [extracellular space] ⇌ Gly-Cys [periplasm]

201. Gly-Cys ABC transporter, periplasmatic
   ATP [cytosol] + Gly-Cys [periplasm] + H2O [cytosol] → ADP [cytosol] + Gly-Cys [cytosol] + H+ [cytosol] + phosphate [cytosol]

202. Glycerol diffusion extracellular to periplasm
   Glycerol [extracellular space] ⇌ Glycerol [periplasm]

203. Glycerol Transport via Channel, periplasmatic
   Glycerol [cytosol] ⇌ Glycerol [periplasm]

204. Glycyl-L-glutamine diffusion extracellular to periplasm
   Glycyl-L-glutamine [extracellular space] ⇌ Glycyl-L-glutamine [periplasm]

205. Glycyl-L-glutamine transport via ABC system, periplasmatic
   ATP [cytosol] + Glycyl-L-glutamine [periplasm] + H2O [cytosol] → ADP [cytosol] + Glycyl-L-glutamine [cytosol] + H+ [cytosol] + phosphate [cytosol]

206. Glycyl-L-glutamate diffusion extracellular to periplasm
   Glycyl-L-glutamate [extracellular space] ⇌ Glycyl-L-glutamate [periplasm]

207. Glycyl-L-glutamate transport via ABC system, periplasmatic
   ATP [cytosol] + Glycyl-L-glutamate [periplasm] + H2O [cytosol] → ADP [cytosol] + Glycyl-L-glutamate [cytosol] + H+ [cytosol] + phosphate [cytosol]

208. Glycylleucine diffusion extracellular to periplasm
   Glycylleucine [extracellular space] ⇌ Glycylleucine [periplasm]

209. Transport of Glycylleucine by the Apical Pept1 Amino Acid Transporters, periplasmatic
   Glycylleucine [periplasm] + H+ [periplasm] → Glycylleucine [cytosol] + H+ [cytosol]

210. Glycyl-L-methionine diffusion extracellular to periplasm
   Glycyl-L-methionine [extracellular space] ⇌ Glycyl-L-methionine [periplasm]

211. Glycyl-L-methionine transport via ABC system, periplasmatic
   ATP [cytosol] + Glycyl-L-methionine [periplasm] + H2O [cytosol] → ADP [cytosol] + Glycyl-L-methionine [cytosol] + H+ [cytosol] + phosphate [cytosol]

212. Glycylphenylalanine diffusion extracellular to periplasm
   Glycylphenylalanine [extracellular space] ⇌ Glycylphenylalanine [periplasm]

213. Glycyl-L-phenylalanine transport via ABC system, periplasmatic
   ATP [cytosol] + Glycylphenylalanine [periplasm] + H2O [cytosol] → ADP [cytosol] + Glycylphenylalanine [cytosol] + H+ [cytosol] + phosphate [cytosol]

214. Glycylproline diffusion extracellular to periplasm
   Glycylproline [extracellular space] ⇌ Glycylproline [periplasm]

215. Glycyl-L-proline transport via ABC system, periplasmatic
   ATP [cytosol] + Glycylproline [periplasm] + H2O [cytosol] → ADP [cytosol] + Glycylproline [cytosol] + H+ [cytosol] + phosphate [cytosol]

216. Glycyl-L-tyrosine diffusion extracellular to periplasm
   Glycyl-L-tyrosine [extracellular space] ⇌ Glycyl-L-tyrosine [periplasm]

217. Glycyl-L-tyrosine transport via ABC system, periplasmatic
   ATP [cytosol] + Glycyl-L-tyrosine [periplasm] + H2O [cytosol] → ADP [cytosol] + Glycyl-L-tyrosine [cytosol] + H+ [cytosol] + phosphate [cytosol]

218. Glycine diffusion extracellular to periplasm
   Glycine [extracellular space] ⇌ Glycine [periplasm]

219. Glycine Reversible Transport via Proton Symport, periplasmatic
   Glycine [periplasm] + H+ [periplasm] ⇌ Glycine [cytosol] + H+ [cytosol]

220. Water diffusion extracellular to periplasm
   H2O [extracellular space] ⇌ H2O [periplasm]

221. H2O Transport via Diffusion, periplasmatic
   H2O [periplasm] ⇌ H2O [cytosol]

222. Hydrogen sulfide diffusion extracellular to periplasm
   Hydrogen sulfide [extracellular space] ⇌ Hydrogen sulfide [periplasm]

223. h2s transport (diffusion), periplasmatic
   Hydrogen sulfide [periplasm] ⇌ Hydrogen sulfide [cytosol]

224. Hexadecanoate (n-C16:0) diffusion extracellular to periplasm
   Hexadecanoate (n-C16:0) [extracellular space] ⇌ Hexadecanoate (n-C16:0) [periplasm]

225. Hexadecanoate transport via proton symport, periplasmatic
   H+ [periplasm] + Hexadecanoate (n-C16:0) [periplasm] → H+ [cytosol] + Hexadecanoate (n-C16:0) [cytosol]

226. Mercury (Hg+2) ABC transporter, periplasmatic
   ATP [cytosol] + H2O [cytosol] + Hg2+ [cytosol] → ADP [cytosol] + H+ [cytosol] + Hg2+ [periplasm] + phosphate [cytosol]

227. Hg2+ diffusion extracellular to periplasm
   Hg2+ [extracellular space] ⇌ Hg2+ [periplasm]

228. L-histidine diffusion extracellular to periplasm
   L-histidine [extracellular space] ⇌ L-histidine [periplasm]

229. Transport of L-Histidine by Y+ Transporter, periplasmatic
   L-histidine [cytosol] ⇌ L-histidine [periplasm]

230. L-histidine transport via ABC system, periplasmatic, EC 3.6.3.21
   ATP [cytosol] + H2O [cytosol] + L-histidine [periplasm] → ADP [cytosol] + H+ [cytosol] + L-histidine [cytosol] + phosphate [cytosol]

231. L histidine transport in via proton symport, periplasmatic
   H+ [periplasm] + L-histidine [periplasm] → H+ [cytosol] + L-histidine [cytosol]

232. Hypoxanthine diffusion extracellular to periplasm
   Hypoxanthine [extracellular space] ⇌ Hypoxanthine [periplasm]

233. Hypoxanthine Transport, periplasmatic
   Hypoxanthine [periplasm] ⇌ Hypoxanthine [cytosol]

234. proton diffusion extracellular to periplasm
   H+ [extracellular space] ⇌ H+ [periplasm]

235. L-Idonate diffusion extracellular to periplasm
   L-Idonate [extracellular space] ⇌ L-Idonate [periplasm]

236. L-idonate transport via proton symport, reversible, periplasmatic, EC 3.6.3
   H+ [periplasm] + L-Idonate [periplasm] ⇌ H+ [cytosol] + L-Idonate [cytosol]

237. L-isoleucine diffusion extracellular to periplasm
   L-isoleucine [extracellular space] ⇌ L-isoleucine [periplasm]

238. L-isoleucine transport via ABC system, periplasmatic
   ATP [cytosol] + H2O [cytosol] + L-isoleucine [periplasm] → ADP [cytosol] + H+ [cytosol] + L-isoleucine [cytosol] + phosphate [cytosol]

239. L-isoleucine reversible transport via proton symport, periplasmatic
   H+ [periplasm] + L-isoleucine [periplasm] ⇌ H+ [cytosol] + L-isoleucine [cytosol]

240. Isoniazid diffusion extracellular to periplasm
   Isoniazid [extracellular space] ⇌ Isoniazid [periplasm]

241. Isoniazid permease, periplasmatic
   Isoniazid [periplasm] ⇌ Isoniazid [cytosol]

242. potassium diffusion extracellular to periplasm
   potassium [extracellular space] ⇌ potassium [periplasm]

243. potassium transport via uniport reversible (facilitated diffusion), periplasmatic
   potassium [periplasm] ⇌ potassium [cytosol]

244. potassium proton antiporter irreversible, periplasmatic
   H+ [periplasm] + potassium [cytosol] → H+ [cytosol] + potassium [periplasm]

245. D-lactate diffusion extracellular to periplasm
   D-lactate [extracellular space] ⇌ D-lactate [periplasm]

246. D-Lactate Transport via Proton Symport, periplasmatic
   H+ [periplasm] + D-lactate [periplasm] ⇌ H+ [cytosol] + D-lactate [cytosol]

247. L-lactate diffusion extracellular to periplasm
   L-lactate [extracellular space] ⇌ L-lactate [periplasm]

248. L-Lactate Reversible Transport via Proton Symport, periplasmatic
   H+ [periplasm] + L-lactate [periplasm] ⇌ H+ [cytosol] + L-lactate [cytosol]

249. L-leucine diffusion extracellular to periplasm
   L-leucine [extracellular space] ⇌ L-leucine [periplasm]

250. L-leucine transport via ABC system, periplasmatic
   ATP [cytosol] + H2O [cytosol] + L-leucine [periplasm] → ADP [cytosol] + H+ [cytosol] + L-leucine [cytosol] + phosphate [cytosol]

251. L-leucine reversible transport via proton symport, periplasmatic
   H+ [periplasm] + L-leucine [periplasm] ⇌ H+ [cytosol] + L-leucine [cytosol]

252. Maltohexaose diffusion extracellular to periplasm
   Maltohexaose [extracellular space] ⇌ Maltohexaose [periplasm]

253. maltohexaose transport via ABC system, periplasmatic
   ATP [cytosol] + H2O [cytosol] + Maltohexaose [periplasm] → ADP [cytosol] + H+ [cytosol] + Maltohexaose [cytosol] + phosphate [cytosol]

254. maltotriose diffusion extracellular to periplasm
   maltotriose [extracellular space] ⇌ maltotriose [periplasm]

255. Maltotriose transport via ABC system, periplasmatic, EC 3.6.3
   ATP [cytosol] + H2O [cytosol] + maltotriose [periplasm] → ADP [cytosol] + H+ [cytosol] + maltotriose [cytosol] + phosphate [cytosol]

256. Maltose diffusion extracellular to periplasm
   Maltose [extracellular space] ⇌ Maltose [periplasm]

257. maltose transport via ABC system, periplasmatic, EC 3.6.3.19
   ATP [cytosol] + H2O [cytosol] + Maltose [periplasm] → ADP [cytosol] + H+ [cytosol] + Maltose [cytosol] + phosphate [cytosol]

258. maltose transport via PEP:Pyr PTS, periplasmatic
   Maltose [periplasm] + Phosphoenolpyruvate [cytosol] → Maltose 6-phosphate [cytosol] + Pyruvate [cytosol]

259. (S)-malate(2-) diffusion extracellular to periplasm
   L-malate [extracellular space] ⇌ L-malate [periplasm]

260. na1[c]/malate symporter, periplasmatic
   L-malate [periplasm] + Sodium [periplasm] ⇌ L-malate [cytosol] + Sodium [cytosol]

261. L-malate reversible transport via proton symport, periplasmatic
   H+ [periplasm] + L-malate [periplasm] ⇌ H+ [cytosol] + L-malate [cytosol]

262. Malate transport via proton symport (2 H), periplasmatic
   2 H+ [periplasm] + L-malate [periplasm] → 2 H+ [cytosol] + L-malate [cytosol]

263. D-Mannose 6-phosphate diffusion extracellular to periplasm
   D-Mannose 6-phosphate [extracellular space] ⇌ D-Mannose 6-phosphate [periplasm]

264. Mannose-6-phosphate transport via phosphate antiport, periplasmatic
   D-Mannose 6-phosphate [periplasm] + 2 phosphate [cytosol] → D-Mannose 6-phosphate [cytosol] + 2 phosphate [periplasm]

265. mannotriose (beta-1,4) diffusion extracellular to periplasm
   mannotriose (beta-1,4) [extracellular space] ⇌ mannotriose (beta-1,4) [periplasm]

266. mannotriose transport via ABC transporter, periplasmatic
   ATP [cytosol] + H2O [cytosol] + mannotriose (beta-1,4) [periplasm] → ADP [cytosol] + H+ [cytosol] + mannotriose (beta-1,4) [cytosol] + phosphate [cytosol]

267. D-Mannose diffusion extracellular to periplasm
   D-Mannose [extracellular space] ⇌ D-Mannose [periplasm]

268. mannose transport via ABC transporter, periplasmatic
   ATP [cytosol] + H2O [cytosol] + D-Mannose [periplasm] → ADP [cytosol] + H+ [cytosol] + D-Mannose [cytosol] + phosphate [cytosol]

269. D-mannose transport via PEP:Pyr PTS, periplasmatic
   D-Mannose [periplasm] + Phosphoenolpyruvate [cytosol] → D-Mannose 6-phosphate [cytosol] + Pyruvate [cytosol]

270. Melibiose diffusion extracellular to periplasm
   Melibiose [extracellular space] ⇌ Melibiose [periplasm]

271. melibiose transport via ABC system (import), periplasmatic
   ATP [cytosol] + H2O [cytosol] + Melibiose [periplasm] → ADP [cytosol] + H+ [cytosol] + Melibiose [cytosol] + phosphate [cytosol]

272. Melibiose transport in via symport, reversible, periplasmatic
   H+ [periplasm] + Melibiose [periplasm] ⇌ H+ [cytosol] + Melibiose [cytosol]

273. methanol diffusion extracellular to periplasm
   methanol [extracellular space] ⇌ methanol [periplasm]

274. Methanol Diffusion, periplasmatic
   methanol [periplasm] ⇌ methanol [cytosol]

275. L-methionyl-L-alanine diffusion extracellular to periplasm
   L-methionyl-L-alanine [extracellular space] ⇌ L-methionyl-L-alanine [periplasm]

276. L-methionyl-L-alanine transport via ABC system, periplasmatic
   ATP [cytosol] + H2O [cytosol] + L-methionyl-L-alanine [periplasm] → ADP [cytosol] + H+ [cytosol] + L-methionyl-L-alanine [cytosol] + phosphate [cytosol]

277. L-methionine-R-sulfoxide diffusion extracellular to periplasm
   L-methionine-R-sulfoxide [extracellular space] ⇌ L-methionine-R-sulfoxide [periplasm]

278. L-methionine R-oxide transport via ABC system, periplasmatic
   ATP [cytosol] + H2O [cytosol] + L-methionine-R-sulfoxide [periplasm] → ADP [cytosol] + H+ [cytosol] + L-methionine-R-sulfoxide [cytosol] + phosphate [cytosol]

279. L-Methionine Sulfoxide diffusion extracellular to periplasm
   L-Methionine Sulfoxide [extracellular space] ⇌ L-Methionine Sulfoxide [periplasm]

280. L-methionine S-oxide transport via ABC system, periplasmatic
   ATP [cytosol] + H2O [cytosol] + L-Methionine Sulfoxide [periplasm] → ADP [cytosol] + H+ [cytosol] + L-Methionine Sulfoxide [cytosol] + phosphate [cytosol]

281. D-Methionine diffusion extracellular to periplasm
   D-Methionine [extracellular space] ⇌ D-Methionine [periplasm]

282. D-methionine transport via ABC system, periplasmatic
   ATP [cytosol] + H2O [cytosol] + D-Methionine [periplasm] → ADP [cytosol] + H+ [cytosol] + D-Methionine [cytosol] + phosphate [cytosol]

283. L-methionine diffusion extracellular to periplasm
   L-methionine [extracellular space] ⇌ L-methionine [periplasm]

284. L-methionine transport via ABC system, periplasmatic
   ATP [cytosol] + H2O [cytosol] + L-methionine [periplasm] → ADP [cytosol] + H+ [cytosol] + L-methionine [cytosol] + phosphate [cytosol]

285. magnesium diffusion extracellular to periplasm
   magnesium [extracellular space] ⇌ magnesium [periplasm]

286. magnesium transport via ABC system, periplasmatic
   ATP [cytosol] + H2O [cytosol] + magnesium [periplasm] → ADP [cytosol] + H+ [cytosol] + magnesium [cytosol] + phosphate [cytosol]

287. magnesium transport in/out via permease (no H+), periplasmatic
   magnesium [cytosol] ⇌ magnesium [periplasm]

288. Menaquinone Secretion/ Uptake (Menaquinone 8), periplasmatic
   Menaquinone 8 [cytosol] ⇌ Menaquinone 8 [periplasm]

289. Menaquinone 8 diffusion extracellular to periplasm
   Menaquinone 8 [extracellular space] ⇌ Menaquinone 8 [periplasm]

290. Mn2+ diffusion extracellular to periplasm
   Mn2+ [extracellular space] ⇌ Mn2+ [periplasm]

291. manganese transport via ABC system, periplasmatic
   ATP [cytosol] + H2O [cytosol] + Mn2+ [periplasm] → ADP [cytosol] + H+ [cytosol] + Mn2+ [cytosol] + phosphate [cytosol]

292. manganese transport in via proton symport, periplasmatic
   H+ [periplasm] + Mn2+ [periplasm] → H+ [cytosol] + Mn2+ [cytosol]

293. D-Mannitol diffusion extracellular to periplasm
   D-Mannitol [extracellular space] ⇌ D-Mannitol [periplasm]

294. mannitol transport via PEP:Pyr PTS, periplasmatic
   D-Mannitol [periplasm] + Phosphoenolpyruvate [cytosol] → D-Mannitol 1-phosphate [cytosol] + Pyruvate [cytosol]

295. Sodium diffusion extracellular to periplasm
   Sodium [extracellular space] ⇌ Sodium [periplasm]

296. sodium transport out via proton antiport, periplasmatic
   H+ [periplasm] + Sodium [cytosol] → H+ [cytosol] + Sodium [periplasm]

297. Nitrosochloramphenicol diffusion extracellular to periplasm
   Nitrosochloramphenicol [extracellular space] ⇌ Nitrosochloramphenicol [periplasm]

298. Transport of Ammonium ion, periplasmatic
   Ammonium [periplasm] ⇌ Ammonium [cytosol]

299. Ammonium diffusion extracellular to periplasm
   Ammonium [extracellular space] ⇌ Ammonium [periplasm]

300. nickel diffusion extracellular to periplasm
   nickel [extracellular space] ⇌ nickel [periplasm]

301. nickel transport via ABC system, periplasmatic
   ATP [cytosol] + H2O [cytosol] + nickel [periplasm] → ADP [cytosol] + H+ [cytosol] + nickel [cytosol] + phosphate [cytosol]

302. NMN diffusion extracellular to periplasm
   NMN [extracellular space] ⇌ NMN [periplasm]

303. NMN permease, periplasmatic
   NMN [periplasm] → NMN [cytosol]

304. Nitrite diffusion extracellular to periplasm
   Nitrite [extracellular space] ⇌ Nitrite [periplasm]

305. nitrite transport in via proton symport, irreversible, periplasmatic
   H+ [periplasm] + Nitrite [periplasm] → H+ [cytosol] + Nitrite [cytosol]

306. nitrate transport in via nitrite antiport, periplasmatic
   Nitrite [cytosol] + Nitrate [periplasm] → Nitrite [periplasm] + Nitrate [cytosol]

307. Nitrate diffusion extracellular to periplasm
   Nitrate [extracellular space] ⇌ Nitrate [periplasm]

308. nitrate transport in via proton symport, periplasmatic
   H+ [periplasm] + Nitrate [periplasm] → H+ [cytosol] + Nitrate [cytosol]

309. Nitrazepam, Benzalin, Neozepam diffusion extracellular to periplasm
   Nitrazepam, Benzalin, Neozepam [extracellular space] ⇌ Nitrazepam, Benzalin, Neozepam [periplasm]

310. O2 transport in via diffusion, periplasmatic
   O2 [periplasm] → O2 [cytosol]

311. O2 diffusion extracellular to periplasm
   O2 [extracellular space] ⇌ O2 [periplasm]

312. Oxaloacetate diffusion extracellular to periplasm, EC 5.3.2.2
   Oxaloacetate [extracellular space] ⇌ Oxaloacetate [periplasm]

313. Oxaloacetate transport in via proton symport reversible, periplasmatic
   H+ [periplasm] + Oxaloacetate [periplasm] ⇌ H+ [cytosol] + Oxaloacetate [cytosol]

314. octadecanoate (n-C18:0) diffusion extracellular to periplasm
   octadecanoate (n-C18:0) [extracellular space] ⇌ octadecanoate (n-C18:0) [periplasm]

315. Octadecanoate transport via proton symport, periplasmatic
   H+ [periplasm] + octadecanoate (n-C18:0) [periplasm] → H+ [cytosol] + octadecanoate (n-C18:0) [cytosol]

316. Oxalate secretion by diffusion, periplasmatic
   oxalate(2-) [cytosol] → oxalate(2-) [periplasm]

317. oxalate(2-) diffusion extracellular to periplasm
   oxalate(2-) [extracellular space] ⇌ oxalate(2-) [periplasm]

318. Lead diffusion extracellular to periplasm
   Lead [extracellular space] ⇌ Lead [periplasm]

319. Lead (Pb+2) ABC transporter, periplasmatic
   ATP [cytosol] + H2O [cytosol] + Lead [cytosol] → ADP [cytosol] + H+ [cytosol] + Lead [periplasm] + phosphate [cytosol]

320. p-Cresol diffusion extracellular to periplasm
   p-Cresol [extracellular space] ⇌ p-Cresol [periplasm]

321. p-cresol transport via proton symport, periplasmatic
   H+ [periplasm] + p-Cresol [periplasm] ⇌ H+ [cytosol] + p-Cresol [cytosol]

322. Protoheme diffusion extracellular to periplasm
   Protoheme [extracellular space] ⇌ Protoheme [periplasm]

323. Heme transport via ABC system, periplasmatic
   ATP [cytosol] + H2O [cytosol] + Protoheme [periplasm] → ADP [cytosol] + H+ [cytosol] + Protoheme [cytosol] + phosphate [cytosol]

324. L-phenylalanine diffusion extracellular to periplasm
   L-phenylalanine [extracellular space] ⇌ L-phenylalanine [periplasm]

325. L-phenylalanine transport via proton symport, periplasmatic
   H+ [periplasm] + L-phenylalanine [periplasm] → H+ [cytosol] + L-phenylalanine [cytosol]

326. Transport of L-Phenylalanine  via Diffusion, periplasmatic
   L-phenylalanine [periplasm] ⇌ L-phenylalanine [cytosol]

327. Pimelate diffusion extracellular to periplasm
   Pimelate [extracellular space] ⇌ Pimelate [periplasm]

328. pimelate transport via diffusion, reversible, periplasmatic
   Pimelate [periplasm] ⇌ Pimelate [cytosol]

329. phosphate transport via ABC system, periplasmatic
   ATP [cytosol] + H2O [cytosol] + phosphate [periplasm] → ADP [cytosol] + H+ [cytosol] + 2 phosphate [cytosol]

330. PIt6b irreversible, periplasmatic
   H+ [periplasm] + phosphate [periplasm] → H+ [cytosol] + phosphate [cytosol]

331. PIt7ir, periplasmatic
   3 Sodium [periplasm] + phosphate [periplasm] → 3 Sodium [cytosol] + phosphate [cytosol]

332. hydrogenphosphate diffusion extracellular to periplasm
   phosphate [extracellular space] ⇌ phosphate [periplasm]

333. (R)-Pantothenate diffusion extracellular to periplasm
   (R)-Pantothenate [extracellular space] ⇌ (R)-Pantothenate [periplasm]

334. Pantothenate sodium symporter, periplasmatic
   Sodium [periplasm] + (R)-Pantothenate [periplasm] → Sodium [cytosol] + (R)-Pantothenate [cytosol]

335. Propionate transport via proton symport reversible, periplasmatic
   H+ [cytosol] + Propionate [cytosol] ⇌ H+ [periplasm] + Propionate [periplasm]

336. propionate diffusion extracellular to periplasm
   Propionate [extracellular space] ⇌ Propionate [periplasm]

337. Diphosphate export via proton symport, periplasmatic
   H+ [cytosol] + Diphosphate [cytosol] → H+ [periplasm] + Diphosphate [periplasm]

338. Diphosphate diffusion extracellular to periplasm
   Diphosphate [extracellular space] ⇌ Diphosphate [periplasm]

339. Phenylpropanoate diffusion extracellular to periplasm
   Phenylpropanoate [extracellular space] ⇌ Phenylpropanoate [periplasm]

340. 3-phenylpropionate transport via proton symport, reversible, periplasmatic
   H+ [periplasm] + Phenylpropanoate [periplasm] ⇌ H+ [cytosol] + Phenylpropanoate [cytosol]

341. L-proline diffusion extracellular to periplasm
   L-proline [extracellular space] ⇌ L-proline [periplasm]

342. Transport of Proline via Pat4, periplasmatic
   L-proline [periplasm] ⇌ L-proline [cytosol]

343. L-proline transport via ABC system, periplasmatic
   ATP [cytosol] + H2O [cytosol] + L-proline [periplasm] → ADP [cytosol] + H+ [cytosol] + phosphate [cytosol] + L-proline [cytosol]

344. L proline transport in via proton symport, periplasmatic
   H+ [periplasm] + L-proline [periplasm] → H+ [cytosol] + L-proline [cytosol]

345. Na+/Proline-L Symporter, periplasmatic
   Sodium [periplasm] + L-proline [periplasm] → Sodium [cytosol] + L-proline [cytosol]

346. Putrescine diffusion extracellular to periplasm
   Putrescine [extracellular space] ⇌ Putrescine [periplasm]

347. Putrescine-ABC transport, periplasmatic, EC 3.6.3.31
   ATP [cytosol] + H2O [cytosol] + Putrescine [periplasm] → ADP [cytosol] + H+ [cytosol] + phosphate [cytosol] + Putrescine [cytosol]

348. putrescine transport in via proton symport, periplasmatic
   H+ [periplasm] + Putrescine [periplasm] → H+ [cytosol] + Putrescine [cytosol]

349. pyruvate diffusion extracellular to periplasm
   Pyruvate [extracellular space] ⇌ Pyruvate [periplasm]

350. Riboflavin diffusion extracellular to periplasm
   Riboflavin [extracellular space] ⇌ Riboflavin [periplasm]

351. riboflavin transport in via proton symport reversible, periplasmatic
   H+ [periplasm] + Riboflavin [periplasm] ⇌ H+ [cytosol] + Riboflavin [cytosol]

352. D-ribose diffusion extracellular to periplasm
   D-ribose [extracellular space] ⇌ D-ribose [periplasm]

353. D-ribose transport via ABC system, periplasmatic, EC 3.6.3.17
   ATP [cytosol] + H2O [cytosol] + D-ribose [periplasm] → ADP [cytosol] + H+ [cytosol] + phosphate [cytosol] + D-ribose [cytosol]

354. D-ribose transport out via ABC system, periplasmatic
   ATP [cytosol] + H2O [cytosol] + D-ribose [cytosol] → ADP [cytosol] + H+ [cytosol] + phosphate [cytosol] + D-ribose [periplasm]

355. L-Rhamnose diffusion extracellular to periplasm
   L-Rhamnose [extracellular space] ⇌ L-Rhamnose [periplasm]

356. L-rhamnose transport via proton symport, periplasmatic
   H+ [periplasm] + L-Rhamnose [periplasm] ⇌ H+ [cytosol] + L-Rhamnose [cytosol]

357. Salicin diffusion extracellular to periplasm
   Salicin [extracellular space] ⇌ Salicin [periplasm]

358. salicin transport via PEP:Pyr PTS, periplasmatic
   Phosphoenolpyruvate [cytosol] + Salicin [periplasm] → Pyruvate [cytosol] + Salicin 6-phosphate [cytosol]

359. D-glucitol diffusion extracellular to periplasm
   D-glucitol [extracellular space] ⇌ D-glucitol [periplasm]

360. D sorbitol transport via PEPPyr PTS, periplasmatic
   Phosphoenolpyruvate [cytosol] + D-glucitol [periplasm] → Pyruvate [cytosol] + D-Sorbitol 6-phosphate [cytosol]

361. D sorbitol transport in via proton symport, periplasmatic
   H+ [periplasm] + D-glucitol [periplasm] ⇌ H+ [cytosol] + D-glucitol [cytosol]

362. selenite diffusion extracellular to periplasm
   selenite [extracellular space] ⇌ selenite [periplasm]

363. selenate diffusion extracellular to periplasm
   selenate [extracellular space] ⇌ selenate [periplasm]

364. D-serine diffusion extracellular to periplasm
   D-serine [extracellular space] ⇌ D-serine [periplasm]

365. d_Serine transport via proton symport, periplasmatic
   H+ [periplasm] + D-serine [periplasm] ⇌ H+ [cytosol] + D-serine [cytosol]

366. L-serine diffusion extracellular to periplasm
   L-serine [extracellular space] ⇌ L-serine [periplasm]

367. Major Facilitator (Mfs) Tcdb:2.A.18.8.1, periplasmatic
   H+ [periplasm] + L-serine [periplasm] → H+ [cytosol] + L-serine [cytosol]

368. Major Facilitator (Mfs) Tcdb:2.A.1.44.1, periplasmatic
   L-serine [periplasm] ⇌ L-serine [cytosol]

369. Siroheme diffusion extracellular to periplasm
   Siroheme [extracellular space] ⇌ Siroheme [periplasm]

370. Siroheme transport via ABC system, periplasmatic
   ATP [cytosol] + H2O [cytosol] + Siroheme [periplasm] → ADP [cytosol] + H+ [cytosol] + phosphate [cytosol] + Siroheme [cytosol]

371. sulfate diffusion extracellular to periplasm
   sulfate [extracellular space] ⇌ sulfate [periplasm]

372. sulfate transport via ABC system, periplasmatic, EC 3.6.3.25
   ATP [cytosol] + H2O [cytosol] + sulfate [periplasm] → ADP [cytosol] + H+ [cytosol] + phosphate [cytosol] + sulfate [cytosol]

373. Spermidine diffusion extracellular to periplasm
   Spermidine [extracellular space] ⇌ Spermidine [periplasm]

374. spermidine transport via ABC system, periplasmatic, EC 3.6.3.31
   ATP [cytosol] + H2O [cytosol] + Spermidine [periplasm] → ADP [cytosol] + H+ [cytosol] + phosphate [cytosol] + Spermidine [cytosol]

375. Sucrose diffusion extracellular to periplasm
   Sucrose [extracellular space] ⇌ Sucrose [periplasm]

376. sucrose transport via PEP:Pyr PTS, periplasmatic
   Phosphoenolpyruvate [cytosol] + Sucrose [periplasm] → Pyruvate [cytosol] + Sucrose 6-phosphate [cytosol]

377. Thiamin diffusion extracellular to periplasm
   Thiamin [extracellular space] ⇌ Thiamin [periplasm]

378. thiamine transport via ABC system, periplasmatic
   ATP [cytosol] + H2O [cytosol] + Thiamin [periplasm] → ADP [cytosol] + H+ [cytosol] + phosphate [cytosol] + Thiamin [cytosol]

379. L-threonine diffusion extracellular to periplasm
   L-threonine [extracellular space] ⇌ L-threonine [periplasm]

380. L-threonine reversible transport via proton symport, periplasmatic
   H+ [periplasm] + L-threonine [periplasm] ⇌ H+ [cytosol] + L-threonine [cytosol]

381. Trimethylamine N-oxide diffusion extracellular to periplasm
   Trimethylamine N-oxide [extracellular space] ⇌ Trimethylamine N-oxide [periplasm]

382. trimethylamine diffusion extracellular to periplasm
   trimethylamine [extracellular space] ⇌ trimethylamine [periplasm]

383. Trehalose diffusion extracellular to periplasm
   Trehalose [extracellular space] ⇌ Trehalose [periplasm]

384. trehalose transport via PEP:Pyr PTS, periplasmatic, EC 2.7.1.69
   Phosphoenolpyruvate [cytosol] + Trehalose [periplasm] → Pyruvate [cytosol] + alpha,alpha-Trehalose 6-phosphate [cytosol]

385. L-tryptophan diffusion extracellular to periplasm
   L-tryptophan [extracellular space] ⇌ L-tryptophan [periplasm]

386. L-tryptophan reversible transport via proton symport, periplasmatic
   H+ [periplasm] + L-tryptophan [periplasm] ⇌ H+ [cytosol] + L-tryptophan [cytosol]

387. thiosulfate(2-) diffusion extracellular to periplasm
   thiosulfate(2-) [extracellular space] ⇌ thiosulfate(2-) [periplasm]

388. thiosulfate transport via ABC system, periplasmatic, EC 3.6.3.25
   ATP [cytosol] + H2O [cytosol] + thiosulfate(2-) [periplasm] → ADP [cytosol] + H+ [cytosol] + phosphate [cytosol] + thiosulfate(2-) [cytosol]

389. tetradecanoate (n-C14:0) diffusion extracellular to periplasm
   tetradecanoate (n-C14:0) [extracellular space] ⇌ tetradecanoate (n-C14:0) [periplasm]

390. Tetradecanoate transport via proton symport, periplasmatic
   H+ [periplasm] + tetradecanoate (n-C14:0) [periplasm] → H+ [cytosol] + tetradecanoate (n-C14:0) [cytosol]

391. L-tyrosine diffusion extracellular to periplasm
   L-tyrosine [extracellular space] ⇌ L-tyrosine [periplasm]

392. L-tyrosine reversible transport via proton symport, periplasmatic
   H+ [periplasm] + L-tyrosine [periplasm] ⇌ H+ [cytosol] + L-tyrosine [cytosol]

393. uracil diffusion extracellular to periplasm
   uracil [extracellular space] ⇌ uracil [periplasm]

394. uracil transport in via proton symport, periplasmatic
   H+ [periplasm] + uracil [periplasm] → H+ [cytosol] + uracil [cytosol]

395. L-valine diffusion extracellular to periplasm
   L-valine [extracellular space] ⇌ L-valine [periplasm]

396. L-valine transport via ABC system, periplasmatic
   ATP [cytosol] + H2O [cytosol] + L-valine [periplasm] → ADP [cytosol] + H+ [cytosol] + phosphate [cytosol] + L-valine [cytosol]

397. L-valine reversible transport via proton symport, periplasmatic
   H+ [periplasm] + L-valine [periplasm] ⇌ H+ [cytosol] + L-valine [cytosol]

398. Xanthine diffusion extracellular to periplasm
   Xanthine [extracellular space] ⇌ Xanthine [periplasm]

399. xanthine transport in via proton symport, periplasmatic
   H+ [periplasm] + Xanthine [periplasm] → H+ [cytosol] + Xanthine [cytosol]

400. xanthosine diffusion extracellular to periplasm
   xanthosine [extracellular space] ⇌ xanthosine [periplasm]

401. Xanthosine transport via proton symport (periplasm), periplasmatic
   H+ [periplasm] + xanthosine [periplasm] ⇌ H+ [cytosol] + xanthosine [cytosol]

402. aldehydo-D-xylose diffusion extracellular to periplasm
   aldehydo-D-xylose [extracellular space] ⇌ aldehydo-D-xylose [periplasm]

403. D-xylose transport via ABC system, periplasmatic
   ATP [cytosol] + H2O [cytosol] + aldehydo-D-xylose [periplasm] → ADP [cytosol] + H+ [cytosol] + phosphate [cytosol] + aldehydo-D-xylose [cytosol]

404. D-Xylose Reversible Transport, periplasmatic
   aldehydo-D-xylose [periplasm] ⇌ aldehydo-D-xylose [cytosol]

405. Zinc diffusion extracellular to periplasm
   Zinc [extracellular space] ⇌ Zinc [periplasm]

406. zinc transport via ABC system, periplasmatic, EC 3.6.3.5
   ATP [cytosol] + H2O [cytosol] + Zinc [periplasm] → ADP [cytosol] + H+ [cytosol] + phosphate [cytosol] + Zinc [cytosol]

Subsystem: Transport, periplasmatic